Lactobacillus paracasei strain 1316.rep1_LPAR (Tjmoutinho/Lactobacillus): Starch and sucrose metabolism
Organism: Lacticaseibacillus paracasei
11 reactions and 13 genes.
The model file names no subsystems; reactions are grouped by the subsystem or pathway that their identifiers have in BiGG, VMH, KEGG or MetaCyc, so a group may be only a fragment of its pathway.

1. ATP:alpha-D-glucose-1-phosphate adenylyltransferase (rxn00695_c), EC 2.7.7.27
   ATP + Glucose-1-phosphate <=> PPi + ADPglucose  (cytosol)
   Genes: 1597_._17_._peg_._270 and 1597_._17_._peg_._271

2. alpha,alpha-Trehalose:orthophosphate beta-D-glucosyltransferase (rxn01966_c), EC 2.4.1.64
   Phosphate + TRHL <=> D-Glucose + beta-D-Glucose 1-phosphate  (cytosol)
   Genes: 1597_._17_._peg_._2953

3. Maltose:phosphate 1-beta-D-glucosyltransferase (rxn01132_c), EC 2.4.1.8
   Phosphate + Maltose <=> D-Glucose + beta-D-Glucose 1-phosphate  (cytosol)
   Genes: 1597_._17_._peg_._2953

4. alpha,alpha-Trehalose-6-phosphate phosphoglucohydrolase (rxn00606_c), EC 3.2.1.122, 3.2.1.93
   H2O + Trehalose 6-phosphate <=> D-Glucose + D-glucose-6-phosphate  (cytosol)
   Genes: 1597_._17_._peg_._2302 or 1597_._17_._peg_._2737 or 1597_._17_._peg_._944

5. Maltodextrin glucosidase (maltotriose) (rxn05746_c), EC 2.4.1.8, 3.2.1.20
   H2O + Amylotriose <=> D-Glucose + Maltose  (cytosol)
   Genes: 1597_._17_._peg_._2955

6. maltose glucohydrolase (rxn00022_c), EC 3.2.1.20
   H2O + Maltose => 2 D-Glucose  (cytosol)
   Genes: 1597_._17_._peg_._2955 or 1597_._17_._peg_._2735 or 1597_._17_._peg_._2346

7. beta-D-Glucose 1-phosphate 1,6-phosphomutase (rxn01967_c), EC 5.4.2.6
   beta-D-Glucose 1-phosphate <=> beta-D-Glucose 6-phosphate  (cytosol)
   Genes: 1597_._17_._peg_._2952 or 1597_._17_._peg_._2952

8. cellobiose glucohydrolase (rxn00020_c), EC 3.2.1.21
   H2O + CELB => 2 beta-D-Glucose  (cytosol)
   Genes: 1597_._17_._peg_._861

9. 3-phospho-D-glyceroyl-phosphate:alpha-D-glucose-1-phosphate 6-phosphotransferase (rxn01215_c), EC 2.7.1.106
   H+ + Glucose-1-phosphate + 1,3-Bisphospho-D-glycerate <=> 3-Phosphoglycerate + alpha-D-glucose-1,6-biphosphate  (cytosol)
   Genes: 1597_._17_._peg_._2124

10. Maltose-6'-phosphate 6-phosphoglucohydrolase (rxn00607_c), EC 3.2.1.122
   H2O + maltose-6-phosphate => D-Glucose + D-glucose-6-phosphate  (cytosol)
   Genes: 1597_._17_._peg_._2422

11. cellobiose glucohydrolase (rxn00222_c), EC 3.2.1.21, 3.2.1.74
   H2O + CELB => 2 D-Glucose  (cytosol)
   Genes: 1597_._17_._peg_._861

Genes: 1597_._17_._peg_._2955, 1597_._17_._peg_._2735, 1597_._17_._peg_._2346, 1597_._17_._peg_._270, 1597_._17_._peg_._271, 1597_._17_._peg_._2953, 1597_._17_._peg_._861, 1597_._17_._peg_._2124, 1597_._17_._peg_._2952, 1597_._17_._peg_._2302, 1597_._17_._peg_._2737, 1597_._17_._peg_._944, 1597_._17_._peg_._2422